Glyoxylate and dicarboxylate metabolism in an organism or community that the file does not name
Subsystem of ModelinRefCondition_phllqne_c (bgoli/cbmpy-dev), a genome-scale metabolic model of an organism or community that the file does not name. It holds 5 reactions.
The model file names no subsystems; reactions are grouped by the subsystem or pathway that their identifiers have in BiGG, VMH, KEGG or MetaCyc, so a group may be only a fragment of its pathway.

1. 2-dehydro-3-deoxy-phosphogluconate aldolase, EC 4.1.3.16, 4.1.3.42
   4-Hydroxy-2-oxoglutarate <-> Pyruvate + Glyoxylate  (cytosol)

2. serine-glyoxilate aminotransferase, EC 2.6.1.45
   Glyoxylate + L-Serine <-> Glycine + Hydroxypyruvate  (cytosol)

3. glyoxylate dehydrogenase, EC 1.2.3.5
   O2 + H2O + Glyoxylate <-> H+ + Hydrogen peroxide + Oxalate  (cytosol)

4. Glycolate oxidase, EC 1.1.3.15
   O2 + Glycolate -> Hydrogen peroxide + Glyoxylate  (cytosol)

5. Formate Dehydrogenase (ferrocytochrome c6) (periplasm)
   2 Ferricytochrome c6 [periplasm] + Formate [cytosol] -> H+ [cytosol] + CO2 [cytosol] + 2 Ferrocytochrome c6 [periplasm]